# Biosynthesis of amino acids - Francisella sp. MA067296
KEGG pathway frm01230
Organism: Francisella sp. MA067296 (Prokaryotes > Bacteria > other Gammaproteobacteria > Francisella)
Projected from a reference pathway through KEGG orthologs, so not all of it need apply to this organism.
Class: Pathway map

This map presents a modular architecture of the biosynthesis pathways of twenty amino acids, which may be viewed as consisting of the core part and its extensions. The core part is the KEGG module for conversion of three-carbon compounds from glyceraldehyde-3P to pyruvate, together with the pathways around serine and glycine. This KEGG module is the most conserved one in the KEGG MODULE database and is found in almost all the completely sequenced genomes. The extensions are the pathways containing the reaction modules RM001, RM033, RM032, and RM002 for biosynthesis of branched-chain amino acids (left) and basic amino acids (bottom), and the pathways for biosynthesis of histidine and aromatic amino acids (top right). It is interesting to note that the so-called essential amino acids that cannot be synthesized in human and other organisms generally appear in these extensions. Furthermore, the bottom extension of basic amino acids appears to be most divergent containing multiple pathways for lysine biosynthesis and multiple gene sets for arginine biosynthesis.

## Shikimate pathway, phosphoenolpyruvate + erythrose-4P => chorismate (module M00022, complete in this genome)
1) Phosphoenolpyruvate + D-Erythrose 4-phosphate => 2-Dehydro-3-deoxy-D-arabino-heptonate 7-phosphate. Phosphoenolpyruvate + D-Erythrose 4-phosphate + H2O <=> 2-Dehydro-3-deoxy-D-arabino-heptonate 7-phosphate + Orthophosphate (R01826, EC 2.5.1.54). Catalysed by 3-deoxy-7-phosphoheptulonate synthase: BBG19_0861.
2) 2-Dehydro-3-deoxy-D-arabino-heptonate 7-phosphate => 3-Dehydroquinate. 2-Dehydro-3-deoxy-D-arabino-heptonate 7-phosphate <=> 3-Dehydroquinate + Orthophosphate (R03083, EC 4.2.3.4). Catalysed by 3-dehydroquinate synthase: BBG19_1080.
3) 3-Dehydroquinate => 3-Dehydroshikimate. 3-Dehydroquinate <=> 3-Dehydroshikimate + H2O (R03084, EC 4.2.1.10). Catalysed by 3-dehydroquinate dehydratase II: BBG19_1234.
4) 3-Dehydroshikimate => Shikimate. Shikimate + NADP+ <=> 3-Dehydroshikimate + NADPH + H+ (R02413, EC 1.1.1.25). Catalysed by shikimate dehydrogenase: BBG19_0045.
5) Shikimate => Shikimate 3-phosphate. ATP + Shikimate <=> ADP + Shikimate 3-phosphate (R02412, EC 2.7.1.71). Catalysed by shikimate kinase: BBG19_1081.
6) Shikimate 3-phosphate => 5-O-(1-Carboxyvinyl)-3-phosphoshikimate. Phosphoenolpyruvate + Shikimate 3-phosphate <=> Orthophosphate + 5-O-(1-Carboxyvinyl)-3-phosphoshikimate (R03460, EC 2.5.1.19). Catalysed by 3-phosphoshikimate 1-carboxyvinyltransferase: BBG19_1110.
7) 5-O-(1-Carboxyvinyl)-3-phosphoshikimate => Chorismate. 5-O-(1-Carboxyvinyl)-3-phosphoshikimate <=> Chorismate + Orthophosphate (R01714, EC 4.2.3.5). Catalysed by chorismate synthase: BBG19_1391.

## Tryptophan biosynthesis, chorismate => tryptophan (module M00023, complete in this genome)
1) Chorismate => Anthranilate. Chorismate + Ammonia <=> Anthranilate + Pyruvate + H2O (R00985, EC 4.1.3.27). Catalysed by anthranilate synthase component I: BBG19_1745; anthranilate synthase component II: BBG19_0847, BBG19_1744. Alternatively: Chorismate + L-Glutamine <=> Anthranilate + Pyruvate + L-Glutamate (R00986, EC 4.1.3.27). Catalysed by anthranilate synthase component I: BBG19_1745; anthranilate synthase component II: BBG19_0847, BBG19_1744.
2) Anthranilate => N-(5-Phospho-D-ribosyl)anthranilate. N-(5-Phospho-D-ribosyl)anthranilate + Diphosphate <=> Anthranilate + 5-Phospho-alpha-D-ribose 1-diphosphate (R01073, EC 2.4.2.18). Catalysed by anthranilate phosphoribosyltransferase: BBG19_1743.
3) N-(5-Phospho-D-ribosyl)anthranilate <=> 1-(2-Carboxyphenylamino)-1-deoxy-D-ribulose 5-phosphate (R03509, EC 5.3.1.24). Catalysed by indole-3-glycerol phosphate synthase / phosphoribosylanthranilate isomerase: BBG19_1702.
4) 1-(2-Carboxyphenylamino)-1-deoxy-D-ribulose 5-phosphate => Indoleglycerol phosphate. 1-(2-Carboxyphenylamino)-1-deoxy-D-ribulose 5-phosphate <=> Indoleglycerol phosphate + CO2 + H2O (R03508, EC 4.1.1.48). Catalysed by indole-3-glycerol phosphate synthase / phosphoribosylanthranilate isomerase: BBG19_1702.
5) Indoleglycerol phosphate => L-Tryptophan. L-Serine + Indoleglycerol phosphate <=> L-Tryptophan + D-Glyceraldehyde 3-phosphate + H2O (R02722, EC 4.2.1.20). Catalysed by tryptophan synthase alpha chain: BBG19_1680; tryptophan synthase beta chain: BBG19_1679.

## Glycolysis, core module involving three-carbon compounds (module M00002, complete in this genome)
1) Glycerone phosphate <=> D-Glyceraldehyde 3-phosphate. D-Glyceraldehyde 3-phosphate <=> Glycerone phosphate (R01015, EC 5.3.1.1). Catalysed by triosephosphate isomerase (TIM): BBG19_1592.
2) D-Glyceraldehyde 3-phosphate <=> 3-Phospho-D-glyceroyl phosphate. D-Glyceraldehyde 3-phosphate + Orthophosphate + NAD+ <=> 3-Phospho-D-glyceroyl phosphate + NADH + H+ (R01061, EC 1.2.1.12). Catalysed by glyceraldehyde 3-phosphate dehydrogenase (phosphorylating): BBG19_0460.
3) 3-Phospho-D-glyceroyl phosphate <=> 3-Phospho-D-glycerate. ATP + 3-Phospho-D-glycerate <=> ADP + 3-Phospho-D-glyceroyl phosphate (R01512, EC 2.7.2.3). Catalysed by phosphoglycerate kinase: BBG19_0461.
4) 3-Phospho-D-glycerate <=> 2-Phospho-D-glycerate. 2-Phospho-D-glycerate <=> 3-Phospho-D-glycerate (R01518, EC 5.4.2.12). Catalysed by 2,3-bisphosphoglycerate-independent phosphoglycerate mutase: BBG19_1181.
5) 2-Phospho-D-glycerate <=> Phosphoenolpyruvate. 2-Phospho-D-glycerate <=> Phosphoenolpyruvate + H2O (R00658, EC 4.2.1.11). Catalysed by enolase 1/2/3: BBG19_0532.
6) Phosphoenolpyruvate => Pyruvate. ATP + Pyruvate <=> ADP + Phosphoenolpyruvate (R00200, EC 2.7.1.40). Catalysed by pyruvate kinase: BBG19_0462.

## Threonine biosynthesis, aspartate => homoserine => threonine (module M00018, complete in this genome)
1) L-Aspartate => 4-Phospho-L-aspartate. ATP + L-Aspartate <=> ADP + 4-Phospho-L-aspartate (R00480, EC 2.7.2.4). Catalysed by bifunctional aspartokinase / homoserine dehydrogenase 1: BBG19_1271.
2) 4-Phospho-L-aspartate => L-Aspartate 4-semialdehyde. L-Aspartate 4-semialdehyde + Orthophosphate + NADP+ <=> 4-Phospho-L-aspartate + NADPH + H+ (R02291, EC 1.2.1.11). Catalysed by aspartate-semialdehyde dehydrogenase: BBG19_1272.
3) L-Aspartate 4-semialdehyde => L-Homoserine. L-Homoserine + NAD+ <=> L-Aspartate 4-semialdehyde + NADH + H+ (R01773, EC 1.1.1.3). Catalysed by bifunctional aspartokinase / homoserine dehydrogenase 1: BBG19_1271. Alternatively: L-Homoserine + NADP+ <=> L-Aspartate 4-semialdehyde + NADPH + H+ (R01775, EC 1.1.1.3). Catalysed by bifunctional aspartokinase / homoserine dehydrogenase 1: BBG19_1271.
4) L-Homoserine => O-Phospho-L-homoserine. ATP + L-Homoserine <=> ADP + O-Phospho-L-homoserine (R01771, EC 2.7.1.39). Catalysed by homoserine kinase: BBG19_1270.
5) O-Phospho-L-homoserine => L-Threonine. O-Phospho-L-homoserine + H2O <=> L-Threonine + Orthophosphate (R01466, EC 4.2.3.1). Catalysed by threonine synthase: BBG19_1269.

## Pentose phosphate pathway, non-oxidative phase, fructose-6P => ribose-5P (module M00007, complete in this genome)
1) D-Fructose 6-phosphate + D-Glyceraldehyde 3-phosphate <=> D-Erythrose 4-phosphate + D-Xylulose 5-phosphate (R01067, EC 2.2.1.1). Catalysed by transketolase: BBG19_0459.
2) D-Erythrose 4-phosphate + D-Fructose 6-phosphate <=> Sedoheptulose 7-phosphate + D-Glyceraldehyde 3-phosphate. Sedoheptulose 7-phosphate + D-Glyceraldehyde 3-phosphate <=> D-Erythrose 4-phosphate + D-Fructose 6-phosphate (R08575, EC 2.2.1.2). Catalysed by transaldolase: BBG19_0900.
3) Sedoheptulose 7-phosphate + D-Glyceraldehyde 3-phosphate <=> D-Ribose 5-phosphate + D-Xylulose 5-phosphate (R01641, EC 2.2.1.1). Catalysed by transketolase: BBG19_0459.
4) D-Xylulose 5-phosphate <=> D-Ribulose 5-phosphate. D-Ribulose 5-phosphate <=> D-Xylulose 5-phosphate (R01529, EC 5.1.3.1). Catalysed by ribulose-phosphate 3-epimerase: BBG19_0593.
5) D-Ribulose 5-phosphate <=> D-Ribose 5-phosphate. D-Ribose 5-phosphate <=> D-Ribulose 5-phosphate (R01056, EC 5.3.1.6). Catalysed by ribose 5-phosphate isomerase A: BBG19_0636.

## Serine biosynthesis, glycerate-3P => serine (module M00020, complete in this genome)
1) 3-Phospho-D-glycerate <=> 3-Phosphonooxypyruvate. 3-Phospho-D-glycerate + NAD+ <=> 3-Phosphonooxypyruvate + NADH + H+ (R01513, EC 1.1.1.95). Catalysed by D-3-phosphoglycerate dehydrogenase / 2-oxoglutarate reductase: BBG19_0566.
2) 3-Phosphonooxypyruvate <=> O-Phospho-L-serine. O-Phospho-L-serine + 2-Oxoglutarate <=> 3-Phosphonooxypyruvate + L-Glutamate (R04173, EC 2.6.1.52). Catalysed by phosphoserine aminotransferase: BBG19_0755.
3) O-Phospho-L-serine => L-Serine. O-Phospho-L-serine + H2O <=> L-Serine + Orthophosphate (R00582, EC 3.1.3.3). Catalysed by phosphoserine phosphatase: BBG19_1149.

## Citrate cycle, first carbon oxidation, oxaloacetate => 2-oxoglutarate (module M00010, complete in this genome)
1) Oxaloacetate + Acetyl-CoA => Citrate. Citrate + CoA <=> Acetyl-CoA + H2O + Oxaloacetate (R00351, EC 2.3.3.1). Catalysed by citrate synthase: BBG19_1601.
2) Citrate => Isocitrate. Citrate <=> cis-Aconitate + H2O (R01325, EC 4.2.1.3). Catalysed by aconitate hydratase A / 2-methylisocitrate dehydratase: BBG19_1585. Then: Isocitrate <=> cis-Aconitate + H2O (R01900, EC 4.2.1.3). Catalysed by aconitate hydratase A / 2-methylisocitrate dehydratase: BBG19_1585. Alternatively: Citrate <=> Isocitrate (R01324, EC 4.2.1.3). Catalysed by aconitate hydratase A / 2-methylisocitrate dehydratase: BBG19_1585.
3) Isocitrate => 2-Oxoglutarate. Isocitrate + NADP+ <=> Oxalosuccinate + NADPH + H+ (R01899, EC 1.1.1.42). Catalysed by isocitrate dehydrogenase: BBG19_0345. Then: Oxalosuccinate <=> 2-Oxoglutarate + CO2 (R00268, EC 1.1.1.42). Catalysed by isocitrate dehydrogenase: BBG19_0345. Alternatively: Isocitrate + NADP+ <=> 2-Oxoglutarate + CO2 + NADPH + H+ (R00267, EC 1.1.1.42). Catalysed by isocitrate dehydrogenase: BBG19_0345.

## Phenylalanine biosynthesis, chorismate => phenylpyruvate => phenylalanine (module M00024, partly present)
1) Chorismate <=> Prephenate (R01715, EC 5.4.99.5). Catalysed by chorismate mutase: BBG19_0017; chorismate mutase: BBG19_1429; chorismate mutase / prephenate dehydrogenase: BBG19_0020.
2) Prephenate => Phenylpyruvate. Prephenate <=> Phenylpyruvate + H2O + CO2 (R01373, EC 4.2.1.51, 4.2.1.91). Catalysed by cyclohexadienyl dehydratase: BBG19_0166; prephenate dehydratase: BBG19_1143.
3) Phenylpyruvate => L-Phenylalanine. L-Phenylalanine + 2-Oxoglutarate <=> Phenylpyruvate + L-Glutamate (R00694, EC 2.6.1.1). Catalysed by aspartate aminotransferase: BBG19_1091, BBG19_1382.

## Tyrosine biosynthesis, chorismate => HPP => tyrosine (module M00025, partly present)
1) Chorismate => Prephenate. Reaction R01715 (BBG19_0017, BBG19_1429, BBG19_0020), as in step 1 of module M00024.
2) Prephenate => 3-(4-Hydroxyphenyl)pyruvate. Prephenate + NAD+ <=> 3-(4-Hydroxyphenyl)pyruvate + CO2 + NADH + H+ (R01728, EC 1.3.1.12). Catalysed by chorismate mutase / prephenate dehydrogenase: BBG19_0020.
3) 3-(4-Hydroxyphenyl)pyruvate => L-Tyrosine. L-Tyrosine + 2-Oxoglutarate <=> 3-(4-Hydroxyphenyl)pyruvate + L-Glutamate (R00734, EC 2.6.1.1). Catalysed by aspartate aminotransferase: BBG19_1091, BBG19_1382.

## Isoleucine biosynthesis, pyruvate => 2-oxobutanoate (module M00535, partly present)
1) Pyruvate => (R)-2-Methylmalate. Reaction R07399. No gene is listed for this step.
2) (R)-2-Methylmalate => 2-Methylmaleate. (R)-2-Methylmalate <=> 2-Methylmaleate + H2O (R03896, EC 4.2.1.35). Catalysed by 3-isopropylmalate/(R)-2-methylmalate dehydratase large subunit: BBG19_0027; 3-isopropylmalate/(R)-2-methylmalate dehydratase small subunit: BBG19_0026.
3) 2-Methylmaleate => D-erythro-3-Methylmalate. 2-Methylmaleate + H2O <=> D-erythro-3-Methylmalate (R03898, EC 4.2.1.35). Catalysed by 3-isopropylmalate/(R)-2-methylmalate dehydratase large subunit: BBG19_0027; 3-isopropylmalate/(R)-2-methylmalate dehydratase small subunit: BBG19_0026.
4) D-erythro-3-Methylmalate => 2-Oxobutanoate. 2-Oxobutanoate + CO2 + NADH + H+ <=> D-erythro-3-Methylmalate + NAD+ (R00994, EC 1.1.1.85). Catalysed by 3-isopropylmalate dehydrogenase: BBG19_0025.

## Further reactions
3-Methyl-2-oxobutanoic acid <=> L-Valine. L-Valine + 2-Oxoglutarate <=> 3-Methyl-2-oxobutanoic acid + L-Glutamate (R01214, EC 2.6.1.42). Catalysed by branched-chain amino acid aminotransferase: BBG19_0029.
(S)-3-Methyl-2-oxopentanoic acid <=> L-Isoleucine. L-Isoleucine + 2-Oxoglutarate <=> (S)-3-Methyl-2-oxopentanoic acid + L-Glutamate (R02199, EC 2.6.1.42). Catalysed by branched-chain amino acid aminotransferase: BBG19_0029.
meso-2,6-Diaminoheptanedioate => L-Lysine. meso-2,6-Diaminoheptanedioate <=> L-Lysine + CO2 (R00451, EC 4.1.1.20). Catalysed by diaminopimelate decarboxylase: BBG19_1505.
L-Methionine => S-Adenosyl-L-methionine. Orthophosphate + Diphosphate + S-Adenosyl-L-methionine <=> ATP + L-Methionine + H2O (R00177, EC 2.5.1.6). Catalysed by S-adenosylmethionine synthetase: BBG19_1536.
D-Fructose 1,6-bisphosphate <=> D-Glyceraldehyde 3-phosphate. D-Fructose 1,6-bisphosphate <=> Glycerone phosphate + D-Glyceraldehyde 3-phosphate (R01068, EC 4.1.2.13). Catalysed by fructose-bisphosphate aldolase, class II: BBG19_0463.
(S)-1-Pyrroline-5-carboxylate => L-Proline. L-Proline + NADP+ <=> (S)-1-Pyrroline-5-carboxylate + NADPH + H+ (R01251, EC 1.5.1.2). Catalysed by pyrroline-5-carboxylate reductase: BBG19_0318.
L-Arogenate => L-Phenylalanine. L-Arogenate <=> L-Phenylalanine + H2O + CO2 (R00691, EC 4.2.1.51, 4.2.1.91). Catalysed by cyclohexadienyl dehydratase: BBG19_0166; prephenate dehydratase: BBG19_1143.
D-Ribose 5-phosphate => 5-Phospho-alpha-D-ribose 1-diphosphate. ATP + D-Ribose 5-phosphate <=> AMP + 5-Phospho-alpha-D-ribose 1-diphosphate (R01049, EC 2.7.6.1). Catalysed by ribose-phosphate pyrophosphokinase: BBG19_1024.
3-Methyl-2-oxobutanoic acid => alpha-Isopropylmalate. alpha-Isopropylmalate + CoA <=> Acetyl-CoA + 3-Methyl-2-oxobutanoic acid + H2O (R01213, EC 2.3.3.13). Catalysed by 2-isopropylmalate synthase: BBG19_0028.
alpha-Isopropylmalate => (2R,3S)-3-Isopropylmalate. (2R,3S)-3-Isopropylmalate <=> alpha-Isopropylmalate (R10170, EC 4.2.1.33). Catalysed by 3-isopropylmalate/(R)-2-methylmalate dehydratase large subunit: BBG19_0027; 3-isopropylmalate/(R)-2-methylmalate dehydratase small subunit: BBG19_0026.
(2R,3S)-3-Isopropylmalate => 4-Methyl-2-oxopentanoate. (2R,3S)-3-Isopropylmalate + NAD+ <=> 4-Methyl-2-oxopentanoate + CO2 + NADH + H+ (R10052, EC 1.1.1.85). Catalysed by 3-isopropylmalate dehydrogenase: BBG19_0025.
L-Aspartate <=> Oxaloacetate. L-Aspartate + 2-Oxoglutarate <=> Oxaloacetate + L-Glutamate (R00355, EC 2.6.1.1). Catalysed by aspartate aminotransferase: BBG19_1091, BBG19_1382.
L-Aspartate => L-Asparagine. ATP + L-Aspartate + L-Glutamine + H2O <=> AMP + Diphosphate + L-Asparagine + L-Glutamate (R00578, EC 6.3.5.4). Catalysed by asparagine synthase (glutamine-hydrolysing): BBG19_0361, BBG19_0969.
L-Glutamate => L-Glutamine. ATP + L-Glutamate + Ammonia <=> ADP + Orthophosphate + L-Glutamine (R00253, EC 6.3.1.2). Catalysed by glutamine synthetase: BBG19_0148.
Glycine <=> L-Serine. 5,10-Methylenetetrahydrofolate + Glycine + H2O <=> Tetrahydrofolate + L-Serine (R00945, EC 2.1.2.1). Catalysed by glycine hydroxymethyltransferase: BBG19_0556.
L-Serine => Pyruvate. L-Serine <=> Pyruvate + Ammonia (R00220, EC 4.3.1.17). Catalysed by L-serine dehydratase: BBG19_1141.
L-Ornithine => L-Proline. L-Ornithine <=> L-Proline + Ammonia (R00671, EC 4.3.1.12). Catalysed by ornithine cyclodeaminase: BBG19_0336.
(S)-1-Pyrroline-5-carboxylate => L-Proline. L-Proline + NAD+ <=> (S)-1-Pyrroline-5-carboxylate + NADH + H+ (R01248, EC 1.5.1.2). Catalysed by pyrroline-5-carboxylate reductase: BBG19_0318.
L-Leucine <=> 4-Methyl-2-oxopentanoate. L-Leucine + 2-Oxoglutarate <=> 4-Methyl-2-oxopentanoate + L-Glutamate (R01090, EC 2.6.1.42). Catalysed by branched-chain amino acid aminotransferase: BBG19_0029.

## Modules complete in this genome
Serine biosynthesis, glycerate-3P => serine (M00020)
Shikimate pathway, phosphoenolpyruvate + erythrose-4P => chorismate (M00022)
Tryptophan biosynthesis, chorismate => tryptophan (M00023)
Citrate cycle, first carbon oxidation, oxaloacetate => 2-oxoglutarate (M00010)
Glycolysis, core module involving three-carbon compounds (M00002)
PRPP biosynthesis, ribose-5P => PRPP (M00005)
Pentose phosphate pathway, non-oxidative phase, fructose-6P => ribose-5P (M00007)
Threonine biosynthesis, aspartate => homoserine => threonine (M00018)
Leucine biosynthesis, 2-oxoisovalerate => 2-oxoisocaproate (M00432)
